One subsystem of SRR9222124.asm1 (Gibbons-Lab/2021_microbiome_course_data), a genome-scale metabolic model of an organism or community that the file does not name: 4 reactions and 6 genes.
The model file names no subsystems; reactions are grouped by the subsystem or pathway that their identifiers have in BiGG, VMH, KEGG or MetaCyc, so a group may be only a fragment of its pathway.

1. CO2FO
   Carbon monoxide + Oxidized ferredoxin + H2O → CO2 + Reduced ferredoxin + 2 H+  (cytosol)
   Genes: k79_66_24

2. FNRR3
   Oxidized ferredoxin + Hydrogen → Reduced ferredoxin + 2 H+  (cytosol)
   Genes: k79_68_102 or k79_79_16

3. NADH dehydrogenase (ubiquinone-8 & 3.5 protons), EC 1.6.5.3
   4.5 H+ [cytosol] + Nicotinamide adenine dinucleotide - reduced [cytosol] + Ubiquinone-8 [cytosol] → 3.5 H+ [extracellular space] + Nicotinamide adenine dinucleotide [cytosol] + Ubiquinol-8 [cytosol]
   Genes: k79_68_102 and k79_68_103 and k79_68_111

4. Succinyl-coA reductase (NADPH), EC 1.2.1.76
   H+ + Nicotinamide adenine dinucleotide phosphate - reduced + Succinyl-CoA ⇌ Coenzyme A + Nicotinamide adenine dinucleotide phosphate + Succinic semialdehyde  (cytosol)
   Genes: k79_68_32

Genes: k79_66_24, k79_68_102, k79_79_16, k79_68_103, k79_68_111, k79_68_32

Subsystem: Oxidoreduction of electron transfer metabolites